Organism: Mus musculus
Category: Metabolic

Summary:
A triglyceride (TG, triacylglycerol, TAG, or triacylglyceride) is an ester derived from glycerol and three fatty acids. Triglycerides are the main constituents of body fat in humans and other animals, as well as vegetable fat. They are also present in the blood to enable the bidirectional transference of adipose fat and blood glucose from the liver, and are a major component of human skin oils (Wikipedia). De novo biosynthesis of triglycerides is also known as the phosphatidic acid pathway, and it is mainly associated with the liver and adipose tissue. All membrane-localized enzymes are coloured dark green in the image. First, dihydroxyacetone phosphate (or glycerone phosphate) from glycolysis is used by the cytosolic enzyme glycerol-3-phosphate dehydrogenase [NAD(+)] to synthesize sn-glycerol 3-phosphate. Second, the mitochondrial outer membrane enzyme glycerol-3-phosphate acyltransferase esterifies an acyl-group to the sn-1 position of sn-glycerol 3-phosphate to form 1-acyl-sn-glycerol 3-phosphate (lysophosphatidic acid or LPA). The next three steps are localized to the endoplasmic reticulum membrane. The enzyme 1-acyl-sn-glycerol-3-phosphate acyltransferase converts LPA into phosphatidic acid (1,2-diacyl-sn-glycerol 3-phosphate) by esterifying an acyl-group to the sn-2 position of the glycerol backbone. Next, magnesium-dependent phosphatidate phosphatase catalyzes the conversion of phosphatidic acid into diacylglycerol. Last, the enzyme diacylglycerol O-acyltransferase synthesizes triacylglycerol from diacylglycerol and a fatty acyl-CoA.

Reactions:
1. NADH + Dihydroxyacetone phosphate + Hydrogen Ion => NAD + Glycerol 3-phosphate; enzyme: Glycerol-3-phosphate dehydrogenase [NAD(+)], cytoplasmic (Gpd1)
2. Eicosanoyl-CoA + Glycerol 3-phosphate => Coenzyme A + LPA(20:0/0:0); enzyme: Glycerol-3-phosphate acyltransferase 1, mitochondrial (Gpam)
3. Transport: LPA(20:0/0:0) [Mitochondrial Outer Membrane] => LPA(20:0/0:0) [Endoplasmic Reticulum Membrane]
4. LPA(20:0/0:0) + Isononadecanoyl-CoA => Coenzyme A + PA(20:0/i-19:0); enzyme: 1-acyl-sn-glycerol-3-phosphate acyltransferase beta (Agpat2)
5. PA(20:0/i-19:0) + Water => Phosphate + DG(20:0/i-19:0/0:0); enzyme: Phosphatidate phosphatase LPIN1 (Lpin1)
6. Isononadecanoyl-CoA + DG(20:0/i-19:0/0:0) => Coenzyme A + TG(20:0/i-19:0/i-19:0); enzyme: Diacylglycerol O-acyltransferase 1 (Dgat1)

Linked pathways:
Glycolysis via Dihydroxyacetone phosphate

Proteins:
Diacylglycerol O-acyltransferase 1 (Dgat1, Q9Z2A7); Glycerol-3-phosphate acyltransferase 1, mitochondrial (Gpam, Q61586); Phosphatidate phosphatase LPIN1 (Lpin1, Q91ZP3); 1-acyl-sn-glycerol-3-phosphate acyltransferase beta (Agpat2, Q8K3K7); Glycerol-3-phosphate dehydrogenase [NAD(+)], cytoplasmic (Gpd1, P13707)

Metabolites:
Coenzyme A; DG(20:0/i-19:0/0:0); Dihydroxyacetone phosphate; Eicosanoyl-CoA; Glycerol 3-phosphate; Hydrogen Ion; Isononadecanoyl-CoA; LPA(20:0/0:0); NAD; NADH; PA(20:0/i-19:0); Phosphate; TG(20:0/i-19:0/i-19:0); Water

Pathway: De Novo Triacylglycerol Biosynthesis TG(20:0/i-19:0/i-19:0) (SMP0102110, PW103150)